One subsystem of The Consensus Genome-Scale Metabolic Model of Yeast (hongzhonglu/digital_cell_course), a genome-scale metabolic model of Saccharomyces cerevisiae S288C: 11 reactions and 54 genes.

1. ATP synthase, EC 3.6.3.14
   ADP [mitochondrion] + 3 H+ [cytoplasm] + phosphate [mitochondrion] -> ATP [mitochondrion] + 2 H+ [mitochondrion] + H2O [mitochondrion]
   Genes: ATP8 and ATP6 and OLI1 and ATP1 and ATP3 and ATP16 and ATP5 and ATP17 and ATP2 and ATP7 and ATP14 and ATP18 and ATP4 and ATP15 and TIM11 and ATP20 and ATP19
   Evidence: PMID 6223276, 10576729
   MetaNetX MNXR96136

2. inorganic diphosphatase, EC 3.6.1.1
   diphosphate + H2O -> H+ + 2 phosphate  (cytoplasm)
   Genes: IPP1
   Evidence: PMID 8224193
   KEGG R00004; MetaNetX MNXR100808

3. NADH dehydrogenase, cytosolic/mitochondrial, EC 1.6.5.9
   H+ [cytoplasm] + NADH [cytoplasm] + ubiquinone-6 [mitochondrion] -> NAD [cytoplasm] + ubiquinol-6 [mitochondrion]
   Genes: NDE2 or NDE1
   Evidence: PMID 9733747
   MetaNetX MNXR101868

4. NADH:ubiquinone oxidoreductase, EC 1.6.5.9
   H+ + NADH + ubiquinone-6 -> NAD + ubiquinol-6  (mitochondrion)
   Genes: NDI1
   MetaNetX MNXR101869

5. polyphosphate phosphohydrolase, v, EC 3.6.1.10, 3.6.1.11
   H2O + polyphosphate <-> H+ + 2 phosphate  (vacuole)
   Genes: PPX1 or PPN1
   KEGG R03042; MetaNetX MNXR107906
   Note: Volatile esters and polyphosphate curation (PR #337)

6. polyphosphate phosphohydrolase, m, EC 3.6.1.10, 3.6.1.11
   H2O + polyphosphate <-> H+ + 2 phosphate  (mitochondrion)
   Genes: PPX1 or PPN1
   KEGG R03042
   Note: Volatile esters and polyphosphate curation (PR #337)

7. polyphosphate phosphohydrolase, n, EC 3.6.1.10, 3.6.1.11
   H2O + polyphosphate <-> H+ + 2 phosphate  (nucleus)
   Genes: PPX1 or PPN1
   KEGG R03042
   Note: Volatile esters and polyphosphate curation (PR #337)

8. ferrocytochrome-c:hydrogen-peroxide oxidoreductase, EC 1.11.1.5
   2 ferrocytochrome c + hydrogen peroxide -> 2 ferricytochrome c + 2 H2O  (mitochondrion)
   Genes: (CYC7 and CCP1) or (CYC1 and CCP1)
   KEGG R00017; MetaNetX MNXR138164
   Note: MetaNetX ID curated (PR #220)

9. ubiquinol:ferricytochrome c reductase, EC 1.10.2.2
   2 ferricytochrome c [mitochondrion] + 1.266 H+ [mitochondrion] + ubiquinol-6 [mitochondrion] -> 2 ferrocytochrome c [mitochondrion] + 2.532 H+ [cytoplasm] + ubiquinone-6 [mitochondrion]
   Genes: (COB and COR1 and QCR7 and RIP1 and CYC7 and QCR6 and QCR9 and QCR10 and QCR8 and CYT1 and QCR2) or (COB and COR1 and QCR7 and RIP1 and QCR6 and QCR9 and QCR10 and QCR8 and CYC1 and CYT1 and QCR2)

10. ferrocytochrome-c:oxygen oxidoreductase, EC 1.9.3.1
   ferrocytochrome c [mitochondrion] + 1.266 H+ [mitochondrion] + 0.25 oxygen [mitochondrion] -> ferricytochrome c [mitochondrion] + 0.633 H+ [cytoplasm] + 0.5 H2O [mitochondrion]
   Genes: (COX1 and COX2 and COX3 and COX9 and CYC7 and COX4 and COX13 and COX6 and COX5B and COX12 and COX8 and COX7) or (COX1 and COX2 and COX3 and COX9 and CYC7 and COX4 and COX13 and COX6 and COX12 and COX8 and COX7 and COX5A) or (COX1 and COX2 and COX3 and COX9 and COX4 and COX13 and COX6 and COX5B and CYC1 and COX12 and COX8 and COX7) or (COX1 and COX2 and COX3 and COX9 and COX4 and COX13 and COX6 and CYC1 and COX12 and COX8 and COX7 and COX5A) or (COX1 and COX2 and COX3 and COX9 and COX23 and COX20 and COX18 and COX16 and COX11 and COX19)
   Evidence: PMID 21964735
   KEGG R00081; MetaNetX MNXR138955
   Note: MetaNetX ID curated (PR #220)

11. thiosulfate:ferricytochrome-c oxidoreductase, EC 1.8.2.2
   2 ferricytochrome c [mitochondrion] + 2 thiosulfate [cytoplasm] <-> 2 ferrocytochrome c [mitochondrion] + tetrathionate [cytoplasm]
   KEGG R00029; MetaNetX MNXR138952
   Note: added after the Biolog update (PR #149); R00029;tetrathionate_S Source | MetaNetX ID curated (PR #220) | KEGG ID curated (PR #220) | model.S(2597,3743) curated (PR #222) | model.S(2598,3743) curated (PR #222)

Subsystem: Oxidative phosphorylation